Valine, leucine and isoleucine degradation in an organism or community that the file does not name
Subsystem of bin_48 (msysbio/microbetag), a genome-scale metabolic model of an organism or community that the file does not name. It holds 9 reactions and 11 genes.
The model file names no subsystems; reactions are grouped by the subsystem or pathway that their identifiers have in BiGG, VMH, KEGG or MetaCyc, so a group may be only a fragment of its pathway.

reaction | equation | compartment | EC | gene rule | PMID
2 Methylprop 2 enoyl CoA  2 Methylbut 2 enoyl CoA | Trans-2-Methylbut-2-enoyl-CoA + H2O -> (S)-3-Hydroxy-2-methylbutyryl-CoA | cytosol | 4.2.1.17 | - | -
3 hydroxyacyl CoA dehydrogenase  2 Methylacetoacetyl CoA | (S)-3-Hydroxy-2-methylbutyryl-CoA + NAD+ <-> 2-Methyl-3-acetoacetyl-CoA + H+ + NADH | cytosol | 1.1.1.178, 1.1.1.35 | SCN18_26_2_15_R4_B_scaffold_14_81054_83441__ or SCN18_26_2_15_R4_B_scaffold_397_37207_37959__ or SCN18_26_2_15_R4_B_scaffold_42_298343_299110__ | -
2-Methylacetyl-CoA thiolase | 2-Methyl-3-acetoacetyl-CoA + CoA -> Acetyl-CoA + Propanoyl-CoA | cytosol | 2.3.1.16, 2.3.1.9 | SCN18_26_2_15_R4_B_scaffold_116_199410_200786__ or SCN18_26_2_15_R4_B_scaffold_14_83582_84787__ | -
Methylcrotonoyl-CoA carboxylase | 3-Methylbut-2-enoyl-CoA + ATP + Bicarbonate -> 3-Methylglutaconyl-CoA + ADP + H+ + Phosphate | cytosol | 6.4.1.4 | SCN18_26_2_15_R4_B_scaffold_42_303887_305875__ and SCN18_26_2_15_R4_B_scaffold_42_309332_310939__ | -
Methylglutaconyl-CoA hydratase | 3-Methylglutaconyl-CoA + H2O <-> Hydroxymethylglutaryl CoA | cytosol | 4.2.1.18 | SCN18_26_2_15_R4_B_scaffold_42_305974_306765__ | -
2-oxoisovalerate dehydrogenase (acylating; 4-methyl-2-oxopentaoate) | 4-Methyl-2-oxopentanoate + CoA + NAD+ <-> CO2 + Isovaleryl-CoA + NADH | cytosol | 1.2.1.25 | SCN18_26_2_15_R4_B_scaffold_397_70019_71377__ and SCN18_26_2_15_R4_B_scaffold_397_71553_72533__ and SCN18_26_2_15_R4_B_scaffold_397_72537_74633__ | -
2-oxoisovalerate dehydrogenase (acylating; 3-methyl-2-oxobutanoate) | 3-Methyl-2-oxobutanoate + CoA + NAD+ -> CO2 + Isobutyryl-CoA + NADH | cytosol | 1.2.1.25 | SCN18_26_2_15_R4_B_scaffold_397_70019_71377__ and SCN18_26_2_15_R4_B_scaffold_397_71553_72533__ and SCN18_26_2_15_R4_B_scaffold_397_72537_74633__ | -
R02661 | FAD + Isobutyryl-CoA <-> 2-Methylprop-2-enoyl-CoA + FADH2 | cytosol | - | - | -
2-oxoisovalerate dehydrogenase (acylating; 3-methyl-2-oxopentanoate) | (S)-3-Methyl-2-oxopentanoate + CoA + NAD+ -> 2-Methylbutanoyl-CoA + CO2 + NADH | cytosol | 1.2.1.25 | SCN18_26_2_15_R4_B_scaffold_397_70019_71377__ and SCN18_26_2_15_R4_B_scaffold_397_71553_72533__ and SCN18_26_2_15_R4_B_scaffold_397_72537_74633__ | -

Genes: SCN18_26_2_15_R4_B_scaffold_14_81054_83441__, SCN18_26_2_15_R4_B_scaffold_397_37207_37959__, SCN18_26_2_15_R4_B_scaffold_42_298343_299110__, SCN18_26_2_15_R4_B_scaffold_116_199410_200786__, SCN18_26_2_15_R4_B_scaffold_14_83582_84787__, SCN18_26_2_15_R4_B_scaffold_42_303887_305875__, SCN18_26_2_15_R4_B_scaffold_42_309332_310939__, SCN18_26_2_15_R4_B_scaffold_42_305974_306765__, SCN18_26_2_15_R4_B_scaffold_397_70019_71377__, SCN18_26_2_15_R4_B_scaffold_397_71553_72533__, SCN18_26_2_15_R4_B_scaffold_397_72537_74633__